Cardiolipin Biosynthesis CL(i-16:0/a-17:0/21:0/a-21:0) (PW375027)

Organism: Homo sapiens
Category: Metabolic

Description:
Cardiolipin (CL) is an important component of the inner mitochondrial membrane where it constitutes about 20% of the total lipid composition. It is essential for the optimal function of numerous enzymes that are involved in mitochondrial energy metabolism (Wikipedia). Cardiolipin biosynthesis occurs mainly in the mitochondria, but there also exists an alternative synthesis route for CDP-diacylglycerol that takes place in the endoplasmic reticulum. This second route may supplement this pathway. All membrane-localized enzymes are coloured dark green in the image. First, dihydroxyacetone phosphate (or glycerone phosphate) from glycolysis is used by the cytosolic enzyme glycerol-3-phosphate dehydrogenase [NAD(+)] to synthesize sn-glycerol 3-phosphate. Second, the mitochondrial outer membrane enzyme glycerol-3-phosphate acyltransferase esterifies an acyl-group to the sn-1 position of sn-glycerol 3-phosphate to form 1-acyl-sn-glycerol 3-phosphate (lysophosphatidic acid or LPA). Third, the enzyme 1-acyl-sn-glycerol-3-phosphate acyltransferase converts LPA into phosphatidic acid (PA or 1,2-diacyl-sn-glycerol 3-phosphate) by esterifying an acyl-group to the sn-2 position of the glycerol backbone. PA is then transferred to the inner mitochondrial membrane to continue cardiolipin synthesis. Fourth, magnesium-dependent phosphatidate cytidylyltransferase catalyzes the conversion of PA into CDP-diacylglycerol. Fifth, CDP-diacylglycerol--glycerol-3-phosphate 3-phosphatidyltransferase synthesizes phosphatidylglycerophosphate (PGP). Sixth, phosphatidylglycerophosphatase and protein-tyrosine phosphatase dephosphorylates PGP to form phosphatidylglycerol (PG). Last, cardiolipin synthase catalyzes the synthesis of cardiolipin by transferring a phosphatidyl group from a second CDP-diacylglycerol to PG. It requires a divalent metal cation cofactor.

Reactions among these elements:
1. Dihydroxyacetone phosphate + NADH => Glycerol 3-phosphate + NAD; enzyme: Glycerol-3-phosphate dehydrogenase [NAD(+)], cytoplasmic (GPD1)

Proteins:
Glycerol-3-phosphate dehydrogenase [NAD(+)], cytoplasmic (GPD1, P21695); 1-Acyl-sn-glycerol-3-phosphate acyltransferase epsilon (AGPAT5, Q9NUQ2); Phosphatidate cytidylyltransferase 2 (CDS2, O95674); CDP-diacylglycerol--glycerol-3-phosphate 3-phosphatidyltransferase, mitochondrial (PGS1, Q32NB8); Phosphatidylglycerophosphatase and protein-tyrosine phosphatase 1 (PTPMT1, Q8WUK0); Cardiolipin synthase (CRLS1, Q9UJA2); Glycerol-3-phosphate acyltransferase

Genes in the diagram:
GPAM

Metabolites:
Anteisoheptadecanoyl-CoA; CDP-DG(i-16:0/a-17:0); Coenzyme A; Cytidine monophosphate; Cytidine triphosphate; Dihydroxyacetone phosphate; Glycerol 3-phosphate; Hydrogen Ion; Isohexadecanoyl-CoA; NAD; NADH; PG(16:0/16:0); Phosphate; Pyrophosphate; Water

References:
PMID 16678169, PMID 21173190, PMID 22409430, PMID 16460752